AGORA2 Escherichia coli 180200: Nucleotide sugar metabolism
Organism: Escherichia coli 180200
6 reactions and 15 genes.

- D-Glucose 1-phosphate + GTP + proton → GDP-glucose + Diphosphate in the cytosol. GTP:alpha-D-glucose-1-phosphate guanylyltransferase, encoded by WP_000011596.1 or EC180200_RS06895.
- CDP-3,6-dideoxy-D-glucose ⇌ CDP-3,6-dideoxy-D-mannose in the cytosol. CDP-3,6-dideoxy-D-glucose 2-epimerase, encoded by WP_000866670.1 or EC180200_RS22320.
- ADP + D-Glucose 1-phosphate + proton ⇌ ADP alpha-D-glucoside(2-) + hydrogenphosphate in the cytosol. ADP:glucose-1-phosphate adenylyltransferase, encoded by WP_001090347.1.
- dTTP + D-Glucose 1-phosphate + proton → dTDP-glucose(2-) + Diphosphate in the cytosol. Glucose-1-Phosphate Thymidylyltransferase (EC 2.7.7.24), encoded by EC180200_RS12775 or EC180200_RS03680 or WP_000676083.1 or EC180200_RS22335.
- dTDP-glucose(2-) → dTDP-4-dehydro-6-deoxy-alpha-D-glucose(2-) + Water in the cytosol. DTDPglucose 4, 6-Dehydratase (EC 4.2.1.46), encoded by WP_001226604.1 or EC180200_RS12780 or EC180200_RS22330 or WP_000699447.1.
- ATP + alpha-D-Ribose 5-phosphate ⇌ ADP + proton + D-Ribose 1,5-bisphosphate in the cytosol. ATP:D-ribose-5-phosphate 1-phosphotransferase, encoded by EC180200_RS08710 or WP_000068079.1.